Organism: Mus musculus
Category: Metabolic

Summary:
A triglyceride (TG, triacylglycerol, TAG, or triacylglyceride) is an ester derived from glycerol and three fatty acids. Triglycerides are the main constituents of body fat in humans and other animals, as well as vegetable fat. They are also present in the blood to enable the bidirectional transference of adipose fat and blood glucose from the liver, and are a major component of human skin oils (Wikipedia). De novo biosynthesis of triglycerides is also known as the phosphatidic acid pathway, and it is mainly associated with the liver and adipose tissue. All membrane-localized enzymes are coloured dark green in the image. First, dihydroxyacetone phosphate (or glycerone phosphate) from glycolysis is used by the cytosolic enzyme glycerol-3-phosphate dehydrogenase [NAD(+)] to synthesize sn-glycerol 3-phosphate. Second, the mitochondrial outer membrane enzyme glycerol-3-phosphate acyltransferase esterifies an acyl-group to the sn-1 position of sn-glycerol 3-phosphate to form 1-acyl-sn-glycerol 3-phosphate (lysophosphatidic acid or LPA). The next three steps are localized to the endoplasmic reticulum membrane. The enzyme 1-acyl-sn-glycerol-3-phosphate acyltransferase converts LPA into phosphatidic acid (1,2-diacyl-sn-glycerol 3-phosphate) by esterifying an acyl-group to the sn-2 position of the glycerol backbone. Next, magnesium-dependent phosphatidate phosphatase catalyzes the conversion of phosphatidic acid into diacylglycerol. Last, the enzyme diacylglycerol O-acyltransferase synthesizes triacylglycerol from diacylglycerol and a fatty acyl-CoA.

Reactions and transport:
1. NADH + Dihydroxyacetone phosphate + Hydrogen Ion => NAD + Glycerol 3-phosphate; catalysed by Glycerol-3-phosphate dehydrogenase [NAD(+)], cytoplasmic (Gpd1)
2. Tetradecanoyl-CoA + Glycerol 3-phosphate => Coenzyme A + LPA(14:0/0:0); catalysed by Glycerol-3-phosphate acyltransferase 1, mitochondrial (Gpam)
3. Transport: LPA(14:0/0:0) [Mitochondrial Outer Membrane] => LPA(14:0/0:0) [Endoplasmic Reticulum Membrane]
4. LPA(14:0/0:0) + Tetradecanoyl-CoA => Coenzyme A + PA(14:0/14:0); catalysed by 1-acyl-sn-glycerol-3-phosphate acyltransferase beta (Agpat2)
5. PA(14:0/14:0) + Water => DG(14:0/14:0/0:0) + Phosphate; catalysed by Phosphatidate phosphatase LPIN1 (Lpin1)
6. DG(14:0/14:0/0:0) + Meadoyl-CoA => Coenzyme A + TG(14:0/14:0/20:3(5Z,8Z,11Z)); catalysed by Diacylglycerol O-acyltransferase 1 (Dgat1)

Linked pathways:
Glycolysis via Dihydroxyacetone phosphate

Proteins:
Diacylglycerol O-acyltransferase 1 (Dgat1, Q9Z2A7); Glycerol-3-phosphate acyltransferase 1, mitochondrial (Gpam, Q61586); Phosphatidate phosphatase LPIN1 (Lpin1, Q91ZP3); 1-acyl-sn-glycerol-3-phosphate acyltransferase beta (Agpat2, Q8K3K7); Glycerol-3-phosphate dehydrogenase [NAD(+)], cytoplasmic (Gpd1, P13707)

Metabolites:
Coenzyme A; DG(14:0/14:0/0:0); Dihydroxyacetone phosphate; Glycerol 3-phosphate; Hydrogen Ion; LPA(14:0/0:0); Meadoyl-CoA; NAD; NADH; PA(14:0/14:0); Phosphate; TG(14:0/14:0/20:3(5Z,8Z,11Z)); Tetradecanoyl-CoA; Water

Pathway: De Novo Triacylglycerol Biosynthesis TG(14:0/14:0/20:3(5Z,8Z,11Z)) (SMP0063915, PW064925)